Alanine and aspartate metabolism in Bacteroides vulgatus ATCC 8482
Subsystem of AGORA2 Bacteroides vulgatus ATCC 8482, a genome-scale metabolic model of Bacteroides vulgatus ATCC 8482, version 2.01. It holds 11 reactions and 17 genes.

- 2 D-alanine + ATP → ADP + D-Alanyl-D-alanine + proton + hydrogenphosphate in the cytosol. D-alanine--D-alanine ligase (EC 6.3.2.4), encoded by 435590.12.peg.580.
- L-alanine + Water + Nicotinamide adenine dinucleotide → proton + Nicotinamide adenine dinucleotide - reduced + Ammonium + Pyruvate in the cytosol. L-alanine dehydrogenase (EC 1.4.1.1), encoded by 435590.9.3915.peg.
- L-alanine ⇌ D-alanine in the cytosol. Alanine Racemase (EC 5.1.1.1), encoded by 435590.9.1832.peg.
- N(omega)-(L-Arginino)succinate ⇌ L-arginine + Fumarate in the cytosol. Argininosuccinate Lyase (EC 4.3.2.1), encoded by 435590.9.1690_25.peg or 435590.9.881_26.peg.
- L-aspartate + ATP + L-citrulline → AMP + N(omega)-(L-Arginino)succinate + proton + Diphosphate in the cytosol. Argininosuccinate Synthase (EC 6.3.4.5), encoded by 435590.9.610_23.peg.
- L-aspartate + ATP + L-glutamine + Water → AMP + L-asparagine + L-glutamate + proton + Diphosphate in the cytosol. Asparagine Synthase (Glutamine-Hydrolysing) (EC 6.3.5.4), encoded by 435590.9.4118_11.peg.
- L-asparagine + Water → L-aspartate + Ammonium in the cytosol. L-Asparagine Amidohydrolase / Cyanoamino Acid Metabolism / Nitrogen Metabolism Ec:3.5.1.1 Ec:3.5.1.38, encoded by 435590.9.2882_15.peg or 435590.9.4205_16.peg.
- L-aspartate + ATP + Ammonium → AMP + L-asparagine + proton + Diphosphate in the cytosol. asparagine synthetase (EC 6.3.1.1), encoded by 435590.9.4257.peg.
- L-aspartate + proton ⇌ L-alanine + Carbon dioxide in the cytosol. L-aspartate 4-carboxy-lyase (L-alanine-forming) (EC 4.1.1.12), encoded by 435590.9.2336.peg.
- L-aspartate → Fumarate + Ammonium in the cytosol. L-aspartase (EC 4.3.1.1), encoded by 435590.12.peg.2190 or 435590.9.peg.3357 or 435590.12.peg.4111 or 435590.12.peg.4137.
- 2-Oxoglutarate + L-aspartate ⇌ L-glutamate + Oxaloacetate in the cytosol. Aspartate Transaminase (EC 2.6.1.1), encoded by 435590.9.148.peg or 435590.9.2134.peg.

Genes: 435590.12.peg.580, 435590.9.3915.peg, 435590.9.1832.peg, 435590.9.1690_25.peg, 435590.9.881_26.peg, 435590.9.610_23.peg, 435590.9.4118_11.peg, 435590.9.4257.peg, 435590.9.2336.peg, 435590.12.peg.2190, 435590.9.peg.3357, 435590.12.peg.4111, 435590.12.peg.4137, 435590.9.148.peg, 435590.9.2134.peg, 435590.9.2882_15.peg, 435590.9.4205_16.peg